Pentose phosphate pathway in Parabacteroides merdae ATCC 43184
Subsystem of AGORA2 Parabacteroides merdae ATCC 43184, a genome-scale metabolic model of Parabacteroides merdae ATCC 43184, version 2.01. It holds 18 reactions and 20 genes.
Reactions are grouped by the subsystem they have in other AGORA2 strains.

1. Deoxyribokinase (DRBK), EC 2.7.1.15
   ATP + 2-deoxy-D-ribose -> 2-deoxy-D-ribose 5-phosphate(2-) + ADP + H+  (cytoplasm)
   Genes: 411477.4.peg.1355 or 411477.4.peg.1677 or 411477.4.peg.2345

2. 2-Deoxy-D-ribose-5-phosphate acetaldehyde-lyase (DRPAr), EC 4.1.2.4
   2-deoxy-D-ribose 5-phosphate(2-) <-> Acetaldehyde + Glyceraldehyde 3-phosphate  (cytoplasm)
   Genes: 411477.4.peg.317

3. Transaldolase (TALA), EC 2.2.1.2
   Glyceraldehyde 3-phosphate + Sedoheptulose 7-phosphate <-> D-Erythrose 4-phosphate + D-Fructose 6-phosphate  (cytoplasm)
   Genes: 411477.4.1807_41.peg

4. Sedoheptulose 1,7-bisphosphate D-glyceraldehyde-3-phosphate-lyase (FBA3), EC 4.1.2.13
   Sedoheptulose 1,7-bisphosphate <-> Dihydroxyacetone phosphate + D-Erythrose 4-phosphate  (cytoplasm)
   Genes: 411477.4.peg.2905 or 411477.4.peg.3235 or 411477.4.peg.3636

5. Transketolase (TKT2), EC 2.2.1.1
   D-Erythrose 4-phosphate + D-xylulose 5-phosphate(2-) <-> D-Fructose 6-phosphate + Glyceraldehyde 3-phosphate  (cytoplasm)
   Genes: 411477.4.2337_42.peg

6. Transketolase (TKT1), EC 2.2.1.1
   alpha-D-Ribose 5-phosphate + D-xylulose 5-phosphate(2-) <-> Glyceraldehyde 3-phosphate + Sedoheptulose 7-phosphate  (cytoplasm)
   Genes: 411477.4.2337_42.peg

7. ATPSedoheptulose 7-phosphate 1-phosphotransferase (PFK_3), EC 2.7.1.11
   ATP + Sedoheptulose 7-phosphate -> ADP + H+ + Sedoheptulose 1,7-bisphosphate  (cytoplasm)
   Genes: 411477.4.peg.1598 or 411477.4.peg.2737 or 411477.4.peg.3632

8. 2-dehydro-3-deoxy-phosphogluconate aldolase (EDA), EC 4.1.2.14
   2-Dehydro-3-deoxy-D-gluconate 6-phosphate -> Glyceraldehyde 3-phosphate + Pyruvate  (cytoplasm)

9. D-Glucono-1,5-lactone lactonohydrolase (G15LACH), EC 3.1.1.17
   Gluconolactone + H2O <-> D-gluconate + H+  (cytoplasm)
   Genes: 411477.4.peg.220

10. beta-D-Glucose-6-phosphateNADP+ 1-oxoreductase (G6PBDH), EC 1.1.1.49
   beta-D-glucose 6-phosphate + NADP+ <-> 6-phospho-D-glucono-1,5-lactone + H+ + NADPH  (cytoplasm)
   Genes: 411477.4.2355_46.peg

11. 6-Phosphogluconolactonase (PGL), EC 3.1.1.31
   6-phospho-D-glucono-1,5-lactone + H2O -> 6-Phospho-D-gluconate + H+  (cytoplasm)
   Genes: 411477.4.2356_32.peg

12. Phosphogluconate Dehydrogenase (GND), EC 1.1.1.351, 1.1.1.44
   6-Phospho-D-gluconate + NADP+ -> CO2 + NADPH + D-ribulose 5-phosphate(2-)  (cytoplasm)
   Genes: 411477.4.2354_18.peg

13. Ribulose 5-Phosphate 3-Epimerase (RPE), EC 5.1.3.1
   D-ribulose 5-phosphate(2-) <-> D-xylulose 5-phosphate(2-)  (cytoplasm)
   Genes: 411477.4.peg.2290

14. Ribose-5-Phosphate Isomerase (RPI), EC 5.3.1.6
   alpha-D-Ribose 5-phosphate <-> D-ribulose 5-phosphate(2-)  (cytoplasm)
   Genes: 411477.4.2336_40.peg

15. glucose 6-phosphate dehydrogenase (G6PDH2)
   D-Glucose 6-phosphate + NADP+ -> 6-phospho-D-glucono-1,5-lactone + H+ + NADPH  (cytoplasm)
   Genes: 411477.4.2355_46.peg

16. Ribokinase (RBK), EC 2.7.1.15
   ATP + D-ribose -> ADP + H+ + alpha-D-Ribose 5-phosphate  (cytoplasm)
   Genes: 411477.4.peg.1355 or 411477.4.peg.1677 or 411477.4.peg.2345

17. Phosphoribosylpyrophosphate Synthetase (PRPPS), EC 2.7.6.1
   ATP + alpha-D-Ribose 5-phosphate <-> AMP + H+ + 5-Phospho-alpha-D-ribose 1-diphosphate  (cytoplasm)
   Genes: 411477.4.peg.1560

18. Xylulokinase (XYLK), EC 2.7.1.17
   ATP + D-xylulose -> ADP + H+ + D-xylulose 5-phosphate(2-)  (cytoplasm)
   Genes: 411477.4.peg.830

Genes: 411477.4.peg.1355, 411477.4.peg.1677, 411477.4.peg.2345, 411477.4.peg.317, 411477.4.peg.2905, 411477.4.peg.3235, 411477.4.peg.3636, 411477.4.peg.220, 411477.4.2355_46.peg, 411477.4.2354_18.peg, 411477.4.peg.1598, 411477.4.peg.2737, 411477.4.peg.3632, 411477.4.2356_32.peg, 411477.4.peg.1560, 411477.4.peg.2290, 411477.4.2336_40.peg, 411477.4.1807_41.peg, 411477.4.2337_42.peg, 411477.4.peg.830